C_beijerinckii_791 (DriesClose/Validation-PaRMMoSaHN): glutathione-mediated detoxification II
Organism: an organism or community that the file does not name
7 reactions and 7 genes.

1. L-Cysteine hydrogen-sulfide-lyase (deaminating; pyruvate-forming), EC 4.4.1.1, 4.2.1.15
   H2O + L-Cysteine → H+ + Pyruvate + NH3 + H2S  (cytosol)
   Genes: HFBJIN_01355 or HFBJIN_01360 or HFBJIN_03310 or HFBJIN_03375 or HFBJIN_03410 or HFBJIN_04290 or HFBJIN_18215
   KEGG R00782; MetaNetX MNXR96994

2. L-Cystine L-Cysteine-lyase (deaminating), EC 4.4.1.1, 4.2.1.15
   H2O + L-Cystine ⇌ Pyruvate + NH3 + Thiocysteine  (cytosol)
   Genes: HFBJIN_01355 or HFBJIN_01360 or HFBJIN_03310 or HFBJIN_03375 or HFBJIN_03410 or HFBJIN_04290 or HFBJIN_18215
   KEGG R02408; MetaNetX MNXR96943

3. Cystathionine L-homocysteine-lyase (deaminating), EC 4.4.1.13, 4.4.1.6, 4.4.1.8
   H2O + Cystathionine → Pyruvate + NH3 + Homocysteine  (cytosol)
   Genes: HFBJIN_01355 or HFBJIN_01360 or HFBJIN_03310 or HFBJIN_03410 or HFBJIN_04290

4. Selenocystathionine L-homocysteine-lyase (deaminating), EC 4.4.1.13, 4.4.1.6, 4.4.1.8
   H2O + Selenocystathionine → Pyruvate + NH3 + Selenohomocysteine  (cytosol)
   Genes: HFBJIN_01355 or HFBJIN_01360 or HFBJIN_03310 or HFBJIN_03410 or HFBJIN_04290
   KEGG R04941; MetaNetX MNXR104316

5. S-Alkyl-L-cysteine alkylthiol-lyase (deaminating), EC 4.4.1.13, 4.4.1.6, 4.4.1.8
   H2O + H+ + S-Alkyl-L-cysteine → Pyruvate + NH3 + Alkyl thiol  (cytosol)
   Genes: HFBJIN_01355 or HFBJIN_01360 or HFBJIN_03310 or HFBJIN_03410 or HFBJIN_04290
   KEGG R02953; MetaNetX MNXR107849

6. RS-CH2-CH(NH3+)COO- thiol-lyase (deaminating), EC 4.4.1.13, 4.4.1.6, 4.4.1.8
   H2O + H+ + S-Aryl-L-cysteine → Pyruvate + NH3 + RSH  (cytosol)
   Genes: HFBJIN_01355 or HFBJIN_01360 or HFBJIN_03310 or HFBJIN_03410 or HFBJIN_04290
   KEGG R03528; MetaNetX MNXR108231

7. L-cystathionine L-homocysteine-lyase (deaminating; pyruvate-forming), EC 4.4.1.13, 4.4.1.6, 4.4.1.8
   H2O + (2R)-2-azaniumyl-4-{[(2R)-2-azaniumyl-2-carboxylatoethyl]sulfanyl}butanoate → Pyruvate + NH3 + Homocysteine  (cytosol)
   Genes: HFBJIN_01355 or HFBJIN_01360 or HFBJIN_03310 or HFBJIN_03410 or HFBJIN_04290